AGORA 1.03 Kluyvera ascorbata ATCC 33433: Glycine, serine, alanine, and threonine metabolism
Organism: Kluyvera ascorbata ATCC 33433
21 reactions and 37 genes.

1. Aminoacetone:Oxygen Oxidoreductase (Deaminating) (Flavin-Containing), EC 1.4.3.21, 1.4.3.4, 1.4.3.6
   ammonioacetone + H2O + O2 -> Hydrogen peroxide + methylglyoxal + Ammonium  (cytosol)
   Genes: g.241367.CDS.4176

2. aspartate kinase, irreversible
   L-aspartate(1-) + ATP -> 4-Phospho-L-aspartate + ADP  (cytosol)
   Genes: (g.241367.CDS.146 or g.241367.CDS.717 or g.241367.CDS.3176 or g.241367.CDS.2010) or g.241367.CDS.3379

3. aspartate-semialdehyde dehydrogenase, EC 1.2.1.11
   L-Aspartate 4-semialdehyde + NADP+ + phosphate <-> 4-Phospho-L-aspartate + H+ + NADPH  (cytosol)
   Genes: (g.241367.CDS.1883 or g.241367.CDS.658) or (g.241367.CDS.1883 or g.241367.CDS.658)

4. Choline sulfate sulfohydrolase, EC 3.1.6.6
   Choline sulfate + H2O -> Choline + H+ + sulfate  (cytosol)
   Genes: g.241367.CDS.3996

5. choline dehydrogenase, EC 1.1.1, 1.1.1.1
   Choline + NAD+ -> betaine aldehyde + H+ + NADH  (cytosol)
   Genes: g.241367.CDS.1804 or g.241367.CDS.4133 or g.241367.CDS.648 or g.241367.CDS.3209 or g.241367.CDS.3105 or g.241367.CDS.4096 or g.241367.CDS.4413 or g.241367.CDS.2620

6. homoserine dehydrogenase (NADH)
   L-homoserine + NAD+ <-> L-Aspartate 4-semialdehyde + H+ + NADH  (cytosol)
   Genes: (g.241367.CDS.717 or g.241367.CDS.3176) or (g.241367.CDS.3176 or g.241367.CDS.717)

7. homoserine dehydrogenase (NADPH), EC 1.1.1.3
   L-homoserine + NADP+ <-> L-Aspartate 4-semialdehyde + H+ + NADPH  (cytosol)
   Genes: (g.241367.CDS.717 or g.241367.CDS.3176) or (g.241367.CDS.717 or g.241367.CDS.3176)

8. homoserine kinase, EC 2.7.1.39
   ATP + L-homoserine -> ADP + H+ + O-phosphonato-L-homoserine(2-)  (cytosol)
   Genes: g.241367.CDS.3377

9. Threonine Synthase, EC 4.2.3.1
   H2O + O-phosphonato-L-homoserine(2-) -> phosphate + L-threonine  (cytosol)
   Genes: g.241367.CDS.3474

10. Threonine aldolase
   L-threonine -> acetaldehyde + Glycine  (cytosol)
   Genes: g.241367.CDS.2186

11. glycine-cleavage complex, EC 1.4.4.2
   Glycine + H+ + Lipoylprotein -> S-Aminomethyldihydrolipoylprotein + CO2  (cytosol)
   Genes: g.241367.CDS.3321

12. glycine cleavage complex, EC 2.1.2.10
   S-Aminomethyldihydrolipoylprotein + 5,6,7,8-Tetrahydrofolate -> Dihydrolipolprotein + 5,10-Methylenetetrahydrofolate + Ammonium  (cytosol)
   Genes: (g.241367.CDS.3493 and g.241367.CDS.3461) or g.241367.CDS.993

13. glycine-cleavage complex, EC 1.8.1.4
   Dihydrolipolprotein + NAD+ -> H+ + Lipoylprotein + NADH  (cytosol)
   Genes: (g.241367.CDS.3461 and g.241367.CDS.3321) or (unknown gene and g.241367.CDS.3461 and unknown gene)

14. Glycine Hydroxymethyltransferase, Reversible, EC 2.1.2.1
   L-serine + 5,6,7,8-Tetrahydrofolate <-> Glycine + H2O + 5,10-Methylenetetrahydrofolate  (cytosol)
   Genes: g.241367.CDS.545 or g.241367.CDS.2372

15. glycine C-acetyltransferase, EC 2.3.1.29, 2.3.1.37
   Acetyl-CoA + Glycine <-> L-2-amino-3-oxobutanoic acid + CoA  (cytosol)
   Genes: g.241367.CDS.2123

16. L-threonine dehydrogenase, EC 1.1.1.103
   NAD+ + L-threonine -> L-2-amino-3-oxobutanoic acid + H+ + NADH  (cytosol)
   Genes: g.241367.CDS.2986 or g.241367.CDS.2986

17. L-Threonine Deaminase, EC 4.3.1.19
   L-threonine -> 2-Oxobutanoate + Ammonium  (cytosol)
   Genes: g.241367.CDS.1489 or g.241367.CDS.3019

18. 3-Phospho-D-glycerateNAD+ 2-oxidoreductase
   3-Phospho-D-glycerate + NAD+ <-> 3-phosphonatooxypyruvate(3-) + H+ + NADH  (cytosol)
   Genes: g.241367.CDS.3336 or g.241367.CDS.3471 or g.241367.CDS.3594

19. Phosphoserine Transaminase, EC 2.6.1.52
   3-phosphonatooxypyruvate(3-) + L-glutamate(1-) -> 2-Oxoglutarate + O-Phospho-L-serine  (cytosol)
   Genes: g.241367.CDS.1403

20. Phosphoserine Phosphatase (L-Serine), EC 3.1.3.3
   H2O + O-Phospho-L-serine -> phosphate + L-serine  (cytosol)
   Genes: g.241367.CDS.2404 or g.241367.CDS.2882

21. d_Serine deaminase, EC 4.3.1.18
   D-serine -> Ammonium + pyruvate  (cytosol)
   Genes: g.241367.CDS.2506